One subsystem of 1737424.61 (emmamglass/ProbioticsAndWomensHealth), a genome-scale metabolic model of Blautia massiliensis (ex Durand et al. 2017): 12 reactions and 7 genes.
The model file names no subsystems; reactions are grouped by the subsystem or pathway that their identifiers have in BiGG, VMH, KEGG or MetaCyc, so a group may be only a fragment of its pathway.
The model names genes by KEGG entries, such as ruj:E5Z56_10335. These are probably homologs, not this organism's own genes.

- L-3-Amino-isobutyrate + 2-Oxoglutarate <-> L-Glutamate + 3-Oxo-2-methylpropanoate in the cytosol. L-3-Amino-isobutanoate:2-oxoglutarate aminotransferase (EC 2.6.1.22), encoded by ruj:E5Z56_10335.
- 2-Oxoglutarate + L-Valine <-> L-Glutamate + 3-Methyl-2-oxobutanoate in the cytosol. Valine Transaminase (EC 2.6.1.42, 2.6.1.6), encoded by blab:EYS05_12050.
- L-Isoleucine + 2-Oxoglutarate <-> L-Glutamate + 3MOP in the cytosol. Isoleucine Transaminase (EC 2.6.1.42), encoded by blab:EYS05_12050.
- L-Leucine + 2-Oxoglutarate <-> L-Glutamate + 4MOP in the cytosol. BRANCHED-CHAINAMINOTRANSFERLEU-RXN (EC 2.6.1.42, 2.6.1.6, 2.6.1.67), encoded by blab:EYS05_12050.
- 4MOP + TPP + H+ <-> 3-Methyl-1-hydroxybutyl-TPP + CO2 in the cytosol. 3-methyl-2-oxobutanoate dehydrogenase, 4-Methyl-2-oxopentanoate transforming (EC 1.2.4.4), encoded by sta:STHERM_c19760.
- TPP + H+ + 3MOP <-> 2-Methyl-1-hydroxybutyl-TPP + CO2 in the cytosol. 3-methyl-2-oxobutanoate dehydrogenase, 3-Methyl-2-oxopentanoate transforming (EC 1.2.4.4), encoded by sta:STHERM_c19760.
- TPP + H+ + 3-Methyl-2-oxobutanoate <-> CO2 + 2-Methyl-1-hydroxypropyl-TPP in the cytosol. 3-methyl-2-oxobutanoate dehydrogenase (EC 1.2.4.4), encoded by sta:STHERM_c19760.
- 2-Methyl-1-hydroxypropyl-TPP + Lipoamide <-> TPP + S-(2-Methylpropionyl)-dihydrolipoamide in the cytosol. 3-methyl-2-oxobutanoate dehydrogenase, 2-Methyl-1-hydroxypropyl-ThPP transforming (EC 1.2.4.4), encoded by sta:STHERM_c19760.
- 3-Oxo-2-methylpropanoate + H2O + NAD <-> Methylmalonate + NADH + 2 H+ in the cytosol. (S)-Methylmalonate semialdehyde:NAD+ oxidoreductase (EC 1.2.1.3), encoded by rum:CK1_37570.
- Isovaleryl-CoA + FAD <-> Dimethylacryloyl-CoA + FADH2 in the cytosol. Isovaleryl-Coa Dehydrogenase (EC 1.3.8.4, 1.3.99.10, 1.3.99.3), encoded by dalk:DSCA_58830.
- (2S)-2-methyl-3-oxopropanoate + NAD + CoA <-> NADH + CO2 + Propionyl-CoA in the cytosol. Methylmalonate-Semialdehyde Dehydrogenase (Acylating) (EC 1.2.1.27), encoded by blab:EYS05_07440.
- ATP + Propionyl-CoA + H2CO3 -> D-methylmalonyl-CoA + ADP + Phosphate + H+ in the cytosol. Propionyl-Coa Carboxylase (EC 6.4.1.3), encoded by gka:GK2349.

Genes: rum:CK1_37570, ruj:E5Z56_10335, sta:STHERM_c19760, dalk:DSCA_58830, gka:GK2349, blab:EYS05_07440, blab:EYS05_12050

Subsystem: Valine, leucine and isoleucine degradation